A KEGG organism pathway
Organism: Mannheimia haemolytica D171 (Prokaryotes > Bacteria > other Gammaproteobacteria > Mannheimia)
Projected from a reference pathway through KEGG orthologs, so not all of it need apply to this organism.

Reaction sequence 1
1) 5-(2-Hydroxyethyl)-4-methylthiazole => 4-Methyl-5-(2-phosphooxyethyl)thiazole. ATP + 5-(2-Hydroxyethyl)-4-methylthiazole <=> ADP + 4-Methyl-5-(2-phosphooxyethyl)thiazole (R04448, EC 2.7.1.50). Catalysed by hydroxyethylthiazole kinase: J450_09570.
2) New starting compound: 4-Amino-5-hydroxymethyl-2-methylpyrimidine => 4-Amino-2-methyl-5-(phosphooxymethyl)pyrimidine. ATP + 4-Amino-5-hydroxymethyl-2-methylpyrimidine <=> ADP + 4-Amino-2-methyl-5-(phosphooxymethyl)pyrimidine (R03471, EC 2.7.1.49). Catalysed by hydroxymethylpyrimidine kinase / phosphomethylpyrimidine kinase / thiamine-phosphate diphosphorylase: J450_09560.
3) 4-Amino-2-methyl-5-(phosphooxymethyl)pyrimidine => 4-Amino-5-hydroxymethyl-2-methylpyrimidine diphosphate. ATP + 4-Amino-2-methyl-5-(phosphooxymethyl)pyrimidine <=> ADP + 4-Amino-5-hydroxymethyl-2-methylpyrimidine diphosphate (R04509, EC 2.7.4.7). Catalysed by hydroxymethylpyrimidine kinase / phosphomethylpyrimidine kinase / thiamine-phosphate diphosphorylase: J450_09560.
4) 4-Amino-5-hydroxymethyl-2-methylpyrimidine diphosphate + 4-Methyl-5-(2-phosphooxyethyl)thiazole => Thiamin monophosphate. 4-Amino-5-hydroxymethyl-2-methylpyrimidine diphosphate + 4-Methyl-5-(2-phosphooxyethyl)thiazole <=> Diphosphate + Thiamin monophosphate (R03223, EC 2.5.1.3). Catalysed by hydroxymethylpyrimidine kinase / phosphomethylpyrimidine kinase / thiamine-phosphate diphosphorylase: J450_09560.

Further reactions
  Adenylyl-[sulfur-carrier protein] => Thiocarboxy-[sulfur-carrier protein]. [Enzyme]-S-sulfanylcysteine + Adenylyl-[sulfur-carrier protein] + Reduced acceptor <=> AMP + Thiocarboxy-[sulfur-carrier protein] + [Enzyme]-cysteine + Acceptor (R07461, EC 2.8.1.4). Catalysed by tRNA uracil 4-sulfurtransferase: J450_02695.
  4-Amino-5-hydroxymethyl-2-methylpyrimidine diphosphate + 2-(2-Carboxy-4-methylthiazol-5-yl)ethyl phosphate => Thiamin monophosphate. 4-Amino-5-hydroxymethyl-2-methylpyrimidine diphosphate + 2-(2-Carboxy-4-methylthiazol-5-yl)ethyl phosphate <=> Thiamin monophosphate + Diphosphate + CO2 (R10712, EC 2.5.1.3). Catalysed by hydroxymethylpyrimidine kinase / phosphomethylpyrimidine kinase / thiamine-phosphate diphosphorylase: J450_09560.
  Thiamin monophosphate => Thiamin diphosphate. ATP + Thiamin monophosphate <=> ADP + Thiamin diphosphate (R00617, EC 2.7.4.16). Catalysed by thiamine-monophosphate kinase: J450_03360.
  Thiamin monophosphate => Thiamine. Thiamin monophosphate + H2O <=> Thiamine + Orthophosphate (R02135, EC 3.1.3.100). Catalysed by ribosome biogenesis GTPase / thiamine phosphate phosphatase: J450_04630.
  Thiamin diphosphate => Thiamin monophosphate. Thiamin diphosphate + H2O <=> Thiamin monophosphate + Orthophosphate (R00615, EC 3.6.1.-). Catalysed by ribosome biogenesis GTPase / thiamine phosphate phosphatase: J450_04630.
  Thiamin diphosphate => Thiamin triphosphate. Thiamin diphosphate + ADP <=> Thiamin triphosphate + AMP (R11319, EC 2.7.4.3). Catalysed by adenylate kinase: adk (J450_09780).
  D-Glyceraldehyde 3-phosphate + Pyruvate => 1-Deoxy-D-xylulose 5-phosphate. Pyruvate + D-Glyceraldehyde 3-phosphate <=> 1-Deoxy-D-xylulose 5-phosphate + CO2 (R05636, EC 2.2.1.7). Catalysed by 1-deoxy-D-xylulose-5-phosphate synthase: J450_04235.
  [Enzyme]-cysteine + L-Cysteine => [Enzyme]-S-sulfanylcysteine. [Enzyme]-cysteine + L-Cysteine <=> [Enzyme]-S-sulfanylcysteine + L-Alanine (R07460, EC 2.8.1.7). Catalysed by cysteine desulfurase: J450_11450.

The pathway described above: Thiamine metabolism - Mannheimia haemolytica D171
KEGG pathway mham00730
Class: Metabolism > Metabolism of cofactors and vitamins

Modules complete in this genome
  Thiamine salvage pathway, HMP/HET => TMP (M00899)
